One subsystem of EMBL GEMs Synergistes jonesii 78 1, a genome-scale metabolic model of Synergistes jonesii 78 1: 34 reactions and 23 genes.
The model file names no subsystems; reactions are grouped by the subsystem or pathway that their identifiers have in BiGG, VMH, KEGG or MetaCyc, so a group may be only a fragment of its pathway.

1. Acetaldehyde reversible transport
   Acetaldehyde [extracellular space] <-> Acetaldehyde [cytosol]
   Genes: none (spontaneous)

2. L alanine reversible transport via proton symport
   L-Alanine [extracellular space] + H+ [extracellular space] <-> L-Alanine [cytosol] + H+ [cytosol]
   Genes: EH55_RS00405

3. Alanine-Sodium symporter
   L-Alanine [extracellular space] + Sodium [extracellular space] -> L-Alanine [cytosol] + Sodium [cytosol]
   Genes: EH55_RS00405

4. D arabinose reversible transport
   D Arabinose [extracellular space] <-> D Arabinose [cytosol]

5. L arganine reversible transport via proton symport
   L-Arginine [extracellular space] + H+ [extracellular space] -> L-Arginine [cytosol] + H+ [cytosol]
   Genes: EH55_RS05660 or (EH55_RS05560 and EH55_RS05660)

6. Aspartate transport via proton symport (2 H)
   L-Aspartate [extracellular space] + 2 H+ [extracellular space] -> L-Aspartate [cytosol] + 2 H+ [cytosol]
   Genes: EH55_RS08710

7. Butyrate transport via proton symport, reversible
   Butyrate (n-C4:0) [extracellular space] + H+ [extracellular space] <-> Butyrate (n-C4:0) [cytosol] + H+ [cytosol]

8. Benzoate transport (diffusion)
   Benzoate [extracellular space] <-> Benzoate [cytosol]
   Genes: none (spontaneous)

9. Lysine/Cadaverine antiporter
   1,5-Diaminopentane [cytosol] + H+ [extracellular space] + L-Lysine [extracellular space] -> H+ [cytosol] + L-Lysine [cytosol] + 1,5-Diaminopentane [extracellular space]

10. Choline transport via proton symport
   Choline [extracellular space] + H+ [extracellular space] <-> Choline [cytosol] + H+ [cytosol]
   Genes: EH55_RS00615 or EH55_RS11705

11. CO2 transporter via diffusion
   CO2 [extracellular space] <-> CO2 [cytosol]
   Genes: none (spontaneous)

12. Fumarate transport via proton symport (2 H)
   Fumarate [extracellular space] + 2 H+ [extracellular space] -> Fumarate [cytosol] + 2 H+ [cytosol]
   Genes: EH55_RS08710

13. Glycine reversible transport via proton symport
   Glycine [extracellular space] + H+ [extracellular space] <-> Glycine [cytosol] + H+ [cytosol]
   Genes: EH55_RS00615

14. Guanine reversible transport via proton symport
   Guanine [extracellular space] + H+ [extracellular space] -> Guanine [cytosol] + H+ [cytosol]
   Genes: EH55_RS00415

15. H2O transport via diffusion
   H2O [extracellular space] <-> H2O [cytosol]
   Genes: none (spontaneous)

16. H2St
   Hydrogen sulfide [extracellular space] <-> Hydrogen sulfide [cytosol]
   Genes: none (spontaneous)

17. Hypoxanthine reversible transport via proton symport
   H+ [extracellular space] + Hypoxanthine [extracellular space] -> H+ [cytosol] + Hypoxanthine [cytosol]
   Genes: EH55_RS00415

18. L-idonate transport via proton symport, reversible, EC 3.6.3
   H+ [extracellular space] + L-Idonate [extracellular space] <-> H+ [cytosol] + L-Idonate [cytosol]
   Genes: EH55_RS09300

19. Potassium reversible transport  via proton symport
   H+ [extracellular space] + Potassium [extracellular space] -> H+ [cytosol] + Potassium [cytosol]
   Genes: EH55_RS03890 or WP_081839543.1 or (EH55_RS03885 and EH55_RS03890)

20. Malate transport via proton symport (2 H)
   2 H+ [extracellular space] + L-Malate [extracellular space] -> 2 H+ [cytosol] + L-Malate [cytosol]
   Genes: EH55_RS08710

21. Nicotinic acid transport
   Nicotinate [extracellular space] -> Nicotinate [cytosol]

22. Sodium proton antiporter  HNA is 11
   Sodium [cytosol] + H+ [extracellular space] -> H+ [cytosol] + Sodium [extracellular space]
   Genes: nhaC or EH55_RS03145 or WP_081839596.1

23. Sodium proton antiporter (H:NA is 1.5)
   2 Sodium [cytosol] + 3 H+ [extracellular space] -> 3 H+ [cytosol] + 2 Sodium [extracellular space]
   Genes: EH55_RS03050

24. Ammonia reversible transport
   Ammonium [extracellular space] <-> Ammonium [cytosol]
   Genes: none (spontaneous)

25. NMN permease
   NMN [extracellular space] -> NMN [cytosol]

26. NO transport (diffusion)
   Nitric oxide [extracellular space] <-> Nitric oxide [cytosol]

27. O2 transport  diffusion
   O2 [extracellular space] <-> O2 [cytosol]
   Genes: none (spontaneous)

28. Pantothenate sodium symporter
   Sodium [extracellular space] + (R)-Pantothenate [extracellular space] <-> Sodium [cytosol] + (R)-Pantothenate [cytosol]
   Genes: panF

29. L proline reversible transport via proton symport
   H+ [extracellular space] + L-Proline [extracellular space] <-> H+ [cytosol] + L-Proline [cytosol]
   Genes: EH55_RS00235 or WP_037974128.1 or EH55_RS07035

30. Na+/Proline-L symporter
   Sodium [extracellular space] + L-Proline [extracellular space] -> Sodium [cytosol] + L-Proline [cytosol]
   Genes: EH55_RS03335 or EH55_RS07655 or EH55_RS08470

31. Spermidine transport out via proton antiport
   Spermidine [cytosol] + H+ [extracellular space] -> H+ [cytosol] + Spermidine [extracellular space]

32. Succinate transport via proton symport (2 H)
   2 H+ [extracellular space] + Succinate [extracellular space] -> 2 H+ [cytosol] + Succinate [cytosol]
   Genes: EH55_RS08710

33. Succinate transport via proton symport
   H+ [extracellular space] + Succinate [extracellular space] <-> H+ [cytosol] + Succinate [cytosol]
   Genes: EH55_RS08710

34. Uracil transport via facilated diffusion
   Uracil [extracellular space] <-> Uracil [cytosol]
   Genes: EH55_RS10235

Genes: EH55_RS00405, EH55_RS05660, EH55_RS05560, EH55_RS08710, EH55_RS00615, EH55_RS11705, EH55_RS00415, EH55_RS09300, EH55_RS03890, WP_081839543.1, EH55_RS03885, nhaC, EH55_RS03145, WP_081839596.1, EH55_RS03050, panF, EH55_RS00235, WP_037974128.1, EH55_RS07035, EH55_RS03335, EH55_RS07655, EH55_RS08470, EH55_RS10235

Subsystem: Transport, extracellular